Nucleotide sugar metabolism in Salmonella enterica subsp enterica serovar Agona str 66 F 99
Subsystem of AGORA2 Salmonella enterica subsp enterica serovar Agona str 66 F 99, a genome-scale metabolic model of Salmonella enterica subsp enterica serovar Agona str 66 F 99, version 2.01. It holds 6 reactions and 14 genes.

reaction | equation | compartment | EC | gene rule | PMID
GTP:alpha-D-glucose-1-phosphate guanylyltransferase | D-Glucose 1-phosphate + GTP + H+ => GDP-glucose + Diphosphate | cytosol | - | WP_000011576.1 or SA66_RS11025 | -
CDP-3,6-dideoxy-D-glucose 2-epimerase | CDP-3,6-dideoxy-D-glucose <=> CDP-3,6-dideoxy-D-mannose | cytosol | - | SA66_RS22355 | -
ADP:glucose-1-phosphate adenylyltransferase | ADP + D-Glucose 1-phosphate + H+ <=> ADP alpha-D-glucoside(2-) + phosphate | cytosol | - | WP_001092269.1 | -
Glucose-1-Phosphate Thymidylyltransferase | dTTP + D-Glucose 1-phosphate + H+ => dTDP-glucose(2-) + Diphosphate | cytosol | 2.7.7.24 | WP_000676080.1 or SA66_RS12935 or SA66_RS22340 or WP_000857531.1 | -
DTDPglucose 4, 6-Dehydratase | dTDP-glucose(2-) => dTDP-4-dehydro-6-deoxy-alpha-D-glucose(2-) + H2O | cytosol | 4.2.1.46 | SA66_RS22345 or WP_000822143.1 or WP_000697849.1 or SA66_RS12945 | -
ATP:D-ribose-5-phosphate 1-phosphotransferase | ATP + alpha-D-Ribose 5-phosphate <=> ADP + H+ + D-Ribose 1,5-bisphosphate | cytosol | - | SA66_RS07900 or WP_000068097.1 | -